Fatty acid biosynthesis in Bifidobacterium bifidum BGN4
Subsystem of Path2Models BMID000000142251, a genome-scale metabolic model of Bifidobacterium bifidum BGN4. It holds 44 reactions and 8 genes.
The model assigns no subsystems; reactions are grouped by the KEGG pathway of their KEGG reaction, so a group may be only a fragment of its pathway. Arrows are two-way because the pipeline did not curate directions.

1. R07763 (MNXR192_i), EC 1.1.1.100
   H(+) + 3-Oxostearoyl-[acp] + NADPH <=> 3-Hydroxyoctadecanoyl-[acp] + NADP(+)  (intracellular)
   Genes: BBB_0213 or BBB_1614

2. R07764 (MNXR148_i), EC 4.2.1.134
   H2O + (2E)-Octadecenoyl-[acp] <=> 3-Hydroxyoctadecanoyl-[acp]  (intracellular)
   Genes: BBB_1614

3. (3R)-3-Hydroxypalmitoyl-[acyl-carrier-protein]:NADP+ oxidoreductase (MNXR190_i), EC 1.1.1.100, 2.3.1.85, 2.3.1.86
   H(+) + 3-oxopalmitoyl-[acyl-carrier protein] + NADPH <=> (3R)-3-Hydroxypalmitoyl-[acyl-carrier protein] + NADP(+)  (intracellular)
   Genes: BBB_0213 or BBB_1614

4. (3R)-3-Hydroxypalmitoyl-[acyl-carrier-protein] hydro-lyase (MNXR146_i), EC 2.3.1.85, 2.3.1.86, 4.2.1.59, 4.2.1.61
   H2O + trans-Hexadec-2-enoyl-[acp] <=> (3R)-3-Hydroxypalmitoyl-[acyl-carrier protein]  (intracellular)
   Genes: BBB_1614

5. (3R)-3-Hydroxytetradecanoyl-[acyl-carrier-protein]:NADP+ oxidoreductase (MNXR188_i), EC 1.1.1.100, 2.3.1.85, 2.3.1.86
   H(+) + 3-Oxotetradecanoyl-[acp] + NADPH <=> (3R)-3-Hydroxytetradecanoyl-[acyl-carrier protein] + NADP(+)  (intracellular)
   Genes: BBB_0213 or BBB_1614

6. (3R)-3-Hydroxypalmitoyl-[acyl-carrier-protein] hydro-lyase (MNXR144_i), EC 2.3.1.85, 2.3.1.86, 4.2.1.59, 4.2.1.61
   H2O + trans-Tetradec-2-enoyl-[acp] <=> (3R)-3-Hydroxytetradecanoyl-[acyl-carrier protein]  (intracellular)
   Genes: BBB_1614

7. (3R)-3-Hydroxydodecanoyl-[acyl-carrier-protein]:NADP+ oxidoreductase (MNXR186_i), EC 1.1.1.100, 2.3.1.85, 2.3.1.86
   H(+) + 3-Oxododecanoyl-[acp] + NADPH <=> (R)-3-Hydroxydodecanoyl-[acp] + NADP(+)  (intracellular)
   Genes: BBB_0213 or BBB_1614

8. (3R)-3-Hydroxybutanoyl-[acyl-carrier-protein] hydro-lyase (MNXR142_i), EC 2.3.1.85, 2.3.1.86, 4.2.1.58, 4.2.1.59, 4.2.1.60, 4.2.1.61
   H2O + trans-Dodec-2-enoyl-[acp] <=> (R)-3-Hydroxydodecanoyl-[acp]  (intracellular)
   Genes: BBB_1614

9. (3R)-3-Hydroxydecanoyl-[acyl-carrier-protein]:NADP+ oxidoreductase (MNXR185_i), EC 1.1.1.100, 2.3.1.85, 2.3.1.86
   H(+) + 3-Oxodecanoyl-[acp] + NADPH <=> (3R)-3-Hydroxydecanoyl-[acyl-carrier protein] + NADP(+)  (intracellular)
   Genes: BBB_0213 or BBB_1614

10. (3R)-3-Hydroxybutanoyl-[acyl-carrier-protein] hydro-lyase (MNXR141_i), EC 2.3.1.85, 2.3.1.86, 4.2.1.58, 4.2.1.59, 4.2.1.60, 4.2.1.61
   H2O + trans-Dec-2-enoyl-[acp] <=> (3R)-3-Hydroxydecanoyl-[acyl-carrier protein]  (intracellular)
   Genes: BBB_1614

11. (3R)-3-Hydroxyoctanoyl-[acyl-carrier-protein]:NADP+ oxidoreductase (MNXR196_i), EC 1.1.1.100, 2.3.1.85, 2.3.1.86
   H(+) + 3-Oxooctanoyl-[acp] + NADPH <=> (3R)-3-Hydroxyoctanoyl-[acyl-carrier protein] + NADP(+)  (intracellular)
   Genes: BBB_0213 or BBB_1614

12. (3R)-3-Hydroxybutanoyl-[acyl-carrier-protein] hydro-lyase (MNXR152_i), EC 2.3.1.85, 2.3.1.86, 4.2.1.58, 4.2.1.59, 4.2.1.61
   H2O + trans-Oct-2-enoyl-[acp] <=> (3R)-3-Hydroxyoctanoyl-[acyl-carrier protein]  (intracellular)
   Genes: BBB_1614

13. (3R)-3-Hydroxyhexanoyl-[acyl-carrier-protein]:NADP+ oxidoreductase (MNXR195_i), EC 1.1.1.100, 2.3.1.85, 2.3.1.86
   H(+) + 3-Oxohexanoyl-[acp] + NADPH <=> (R)-3-Hydroxyhexanoyl-[acp] + NADP(+)  (intracellular)
   Genes: BBB_0213 or BBB_1614

14. (3R)-3-Hydroxybutanoyl-[acyl-carrier-protein] hydro-lyase (MNXR151_i), EC 2.3.1.85, 2.3.1.86, 4.2.1.58, 4.2.1.59
   H2O + trans-Hex-2-enoyl-[acp] <=> (R)-3-Hydroxyhexanoyl-[acp]  (intracellular)
   Genes: BBB_1614

15. (3R)-3-Hydroxybutanoyl-[acyl-carrier protein]:NADP+ oxidoreductase (MNXR15709_i), EC 1.1.1.100, 2.3.1.85, 2.3.1.86
   H(+) + acetoacetyl-[acyl-carrier protein] + NADPH <=> NADP(+) + (3R)-3-Hydroxybutanoyl-[acyl-carrier protein]  (intracellular)
   Genes: BBB_0213 or BBB_1614

16. (3R)-3-Hydroxybutanoyl-[acyl-carrier-protein] hydro-lyase (MNXR7646_i), EC 4.2.1.58, 4.2.1.59
   H2O + But-2-enoyl-[acyl-carrier protein] <=> (3R)-3-Hydroxybutanoyl-[acyl-carrier protein]  (intracellular)
   Genes: BBB_1614

17. Hexadecanoyl-[acyl-carrier protein:malonyl-CoA C-acyltransferase(decarboxylating, oxoacyl- and enoyl-reducing and thioester-hydrolysing) (MNXR1836_i), EC 1.3.1.10, 2.3.1.85
   H(+) + trans-Hexadec-2-enoyl-[acp] + NADPH <=> NADP(+) + palmitoyl-[acyl-carrier protein]  (intracellular)
   Genes: BBB_1614

18. Hexadecanoyl-[acyl-carrier protein]:malonyl-CoA C-acyltransferase(decarboxylating, oxoacyl- and enoyl-reducing) (MNXR1835_i), EC 1.3.1.9, 2.3.1.86
   H(+) + NADH(2-) + trans-Hexadec-2-enoyl-[acp] <=> NAD(+) + palmitoyl-[acyl-carrier protein]  (intracellular)
   Genes: BBB_1614

19. R07762 (MNXR36453_i), EC 2.3.1.179, 2.3.1.199, 2.3.1.41
   CO(2) + 3-Oxostearoyl-[acp] + holo-[acyl-carrier protein] <=> carboxyacetyl-[acyl-carrier protein] + palmitoyl-[acyl-carrier protein]  (intracellular)
   Genes: BBB_1614

20. Oleoyl-[acyl-carrier protein] hydrolase (MNXR26748_i), EC 2.3.1.85, 3.1.2.14
   H2O + palmitoyl-[acyl-carrier protein] <=> H(+) + palmitate + holo-[acyl-carrier protein]  (intracellular)
   Genes: BBB_1614

21. acetyl-CoA:[acyl-carrier-protein] S-acetyltransferase (MNXR35617_i), EC 2.3.1.179, 2.3.1.180, 2.3.1.38, 2.3.1.41, 2.3.1.85, 2.3.1.86
   CoA + acetyl-[acyl-carrier protein] <=> acetyl-CoA(4-) + holo-[acyl-carrier protein]  (intracellular)
   Genes: BBB_1614

22. Acyl-[acyl-carrier-protein]:malonyl-[acyl-carrier-protein] C-acyltransferase (decarboxylating) (MNXR36022_i), EC 2.3.1.179, 2.3.1.180, 2.3.1.41, 2.3.1.85, 2.3.1.86
   acetyl-[acyl-carrier protein] + carboxyacetyl-[acyl-carrier protein] <=> acetoacetyl-[acyl-carrier protein] + CO(2) + holo-[acyl-carrier protein]  (intracellular)
   Genes: BBB_1614

23. butyryl-[acyl-carrier protein]:malonyl-[acyl-carrier-protein] C-acyltransferase (decarboxylating) (MNXR36125_i), EC 2.3.1.179, 2.3.1.180, 2.3.1.41, 2.3.1.85, 2.3.1.86
   CO(2) + 3-Oxohexanoyl-[acp] + holo-[acyl-carrier protein] <=> carboxyacetyl-[acyl-carrier protein] + Butyryl-[acp]  (intracellular)
   Genes: BBB_1614

24. Butyryl-[acyl-carrier protein]:malonyl-CoA C-acyltransferase(decarboxylating, oxoacyl- and enoyl-reducing) (MNXR1843_i), EC 1.3.1.9, 2.3.1.86
   H(+) + NADH(2-) + But-2-enoyl-[acyl-carrier protein] <=> Butyryl-[acp] + NAD(+)  (intracellular)
   Genes: BBB_1614

25. Butyryl-[acyl-carrier protein]:malonyl-CoA C-acyltransferase(decarboxylating, oxoacyl- and enoyl-reducing and thioester-hydrolysing) (MNXR1844_i), EC 1.3.1.10
   H(+) + But-2-enoyl-[acyl-carrier protein] + NADPH <=> Butyryl-[acp] + NADP(+)  (intracellular)
   Genes: BBB_1614

26. Tetradecanoyl-[acyl-carrier protein]:malonyl-CoA C-acyltransferase(decarboxylating, oxoacyl- and enoyl-reducing and thioester-hydrolysing) (MNXR1832_i), EC 1.3.1.10, 2.3.1.85
   H(+) + trans-Tetradec-2-enoyl-[acp] + NADPH <=> NADP(+) + myristoyl-[acyl-carrier protein]  (intracellular)
   Genes: BBB_1614

27. Tetradecanoyl-[acyl-carrier protein]:malonyl-[acyl-carrier-protein] C-acyltransferase (decarboxylating) (MNXR36129_i), EC 2.3.1.179, 2.3.1.180, 2.3.1.41, 2.3.1.85, 2.3.1.86
   CO(2) + 3-oxopalmitoyl-[acyl-carrier protein] + holo-[acyl-carrier protein] <=> carboxyacetyl-[acyl-carrier protein] + myristoyl-[acyl-carrier protein]  (intracellular)
   Genes: BBB_1614

28. hexanoyl-[acyl-carrier protein]:malonyl-[acyl-carrier-protein] C-acyltransferase (decarboxylating) (MNXR36126_i), EC 2.3.1.179, 2.3.1.180, 2.3.1.41, 2.3.1.85, 2.3.1.86
   CO(2) + 3-Oxooctanoyl-[acp] + holo-[acyl-carrier protein] <=> carboxyacetyl-[acyl-carrier protein] + Hexanoyl-[acp]  (intracellular)
   Genes: BBB_1614

29. Hexanoyl-[acyl-carrier protein]:malonyl-CoA C-acyltransferase(decarboxylating, oxoacyl- and enoyl-reducing) (MNXR1845_i), EC 1.3.1.9, 2.3.1.86
   H(+) + NADH(2-) + trans-Hex-2-enoyl-[acp] <=> Hexanoyl-[acp] + NAD(+)  (intracellular)
   Genes: BBB_1614

30. Hexanoyl-[acyl-carrier protein]:oxoacyl- and enoyl-reducing and thioester-hydrolysing) (MNXR1846_i), EC 1.3.1.10, 2.3.1.85
   H(+) + trans-Hex-2-enoyl-[acp] + NADPH <=> Hexanoyl-[acp] + NADP(+)  (intracellular)
   Genes: BBB_1614

31. Dodecanoyl-[acyl-carrier protein]: malonyl-CoA C-acyltransferase(decarboxylating, oxoacyl- and enoyl-reducing and thioester-hydrolysing) (MNXR55309_i), EC 1.3.1.10, 2.3.1.85
   H(+) + trans-Dodec-2-enoyl-[acp] + NADPH <=> NADP(+) + a dodecanoyl-[acp]  (intracellular)
   Genes: BBB_1614

32. dodecanoyl-[acyl-carrier-protein]:malonyl-[acyl-carrier-protein] C-acyltransferase (decarboxylating) (MNXR54913_i), EC 2.3.1.179, 2.3.1.180, 2.3.1.41, 2.3.1.85, 2.3.1.86
   CO(2) + 3-Oxotetradecanoyl-[acp] + holo-[acyl-carrier protein] <=> carboxyacetyl-[acyl-carrier protein] + a dodecanoyl-[acp]  (intracellular)
   Genes: BBB_1614

33. Dodecanoyl-[acyl-carrier protein]:malonyl-CoA C-acyltransferase(decarboxylating, oxoacyl- and enoyl-reducing) (MNXR55308_i), EC 1.3.1.9, 2.3.1.86
   H(+) + NADH(2-) + trans-Dodec-2-enoyl-[acp] <=> a dodecanoyl-[acp] + NAD(+)  (intracellular)
   Genes: BBB_1614

34. Octanoyl-[acyl-carrier protein]:malonyl-CoA C-acyltransferase(decarboxylating, oxoacyl- and enoyl-reducing) (MNXR1847_i), EC 1.3.1.9, 2.3.1.86
   H(+) + NADH(2-) + trans-Oct-2-enoyl-[acp] <=> NAD(+) + octanoyl-[acyl-carrier protein]  (intracellular)
   Genes: BBB_1614

35. Decanoyl-[acyl-carrier protein]:malonyl-CoA C-acyltransferase(decarboxylating, oxoacyl- and enoyl-reducing) (MNXR1825_i), EC 1.3.1.9, 2.3.1.86
   H(+) + NADH(2-) + trans-Dec-2-enoyl-[acp] <=> decanoyl-[acyl-carrier protein] + NAD(+)  (intracellular)
   Genes: BBB_1614

36. Decanoyl-[acyl-carrier protein]:malonyl-[acyl-carrier-protein] C-acyltransferase (decarboxylating) (MNXR36128_i), EC 2.3.1.179, 2.3.1.180, 2.3.1.41, 2.3.1.85, 2.3.1.86
   CO(2) + 3-Oxododecanoyl-[acp] + holo-[acyl-carrier protein] <=> decanoyl-[acyl-carrier protein] + carboxyacetyl-[acyl-carrier protein]  (intracellular)
   Genes: BBB_1614

37. Decanoyl-[acyl-carrier protein]:malonyl-CoA C-acyltransferase(decarboxylating, oxoacyl- and enoyl-reducing and thioester-hydrolysing) (MNXR1826_i), EC 1.3.1.10, 2.3.1.85
   H(+) + trans-Dec-2-enoyl-[acp] + NADPH <=> decanoyl-[acyl-carrier protein] + NADP(+)  (intracellular)
   Genes: BBB_1614

38. Octanoyl-[acyl-carrier protein]:malonyl-CoA C-acyltransferase(decarboxylating, oxoacyl- and enoyl-reducing and thioester-hydrolysing) (MNXR1848_i), EC 1.3.1.10, 2.3.1.85
   H(+) + trans-Oct-2-enoyl-[acp] + NADPH <=> NADP(+) + octanoyl-[acyl-carrier protein]  (intracellular)
   Genes: BBB_1614

39. Octanoyl-[acyl-carrier protein]:malonyl-[acyl-carrier-protein] C-acyltransferase (decarboxylating) (MNXR36127_i), EC 2.3.1.179, 2.3.1.180, 2.3.1.41, 2.3.1.85, 2.3.1.86
   CO(2) + 3-Oxodecanoyl-[acp] + holo-[acyl-carrier protein] <=> carboxyacetyl-[acyl-carrier protein] + octanoyl-[acyl-carrier protein]  (intracellular)
   Genes: BBB_1614

40. Tetradecanoyl-[acyl-carrier protein]:malonyl-CoA C-acyltransferase(decarboxylating, oxoacyl- and enoyl-reducing) (MNXR1831_i), EC 1.3.1.9, 2.3.1.86
   H(+) + NADH(2-) + trans-Tetradec-2-enoyl-[acp] <=> myristoyl-[acyl-carrier protein] + NAD(+)  (intracellular)
   Genes: BBB_1614

41. R07765 (MNXR1839_i), EC 1.3.1.93
   H(+) + NADH(2-) + (2E)-Octadecenoyl-[acp] <=> Octadecanoyl-[acyl-carrier protein] + NAD(+)  (intracellular)
   Genes: BBB_1614

42. R08163 (MNXR36491_i), EC 3.1.2.14
   stearate + holo-[acyl-carrier protein] <=> Octadecanoyl-[acyl-carrier protein] + H2O  (intracellular)
   Genes: BBB_1614

43. Acetyl-CoA:carbon-dioxide ligase (ADP-forming) (MNXR358_i), EC 6.4.1.2
   H(+) + malonyl-CoA(5-) + ADP + phosphate <=> acetyl-CoA(4-) + ATP + bicarbonate  (intracellular)
   Genes: BBB_1616

44. Palmitate:CoA ligase (AMP-forming) (MNXR2003_i), EC 6.2.1.12, 6.2.1.3
   diphosphate(3-) + AMP + palmitoyl-CoA <=> palmitate + CoA + ATP  (intracellular)
   Genes: BBB_0280 or BBB_0353 or BBB_0830 or BBB_0999 or BBB_1004

Genes: BBB_0213, BBB_1614, BBB_0280, BBB_0353, BBB_0830, BBB_0999, BBB_1004, BBB_1616